Citrate cycle (TCA cycle) in Pelodictyon phaeoclathratiforme BU-1
Subsystem of KBase model GCF_000020645.1, a genome-scale metabolic model of Pelodictyon phaeoclathratiforme BU-1. It holds 12 reactions and 10 genes.
The model file names no subsystems; reactions are grouped by the subsystem or pathway that their identifiers have in BiGG, VMH, KEGG or MetaCyc, so a group may be only a fragment of its pathway.

- NAD + L-Malate ⇌ NADH + Oxaloacetate + H+ in the cytosol. (S)-malate:NAD+ oxidoreductase (EC 1.1.1.299, 1.1.1.37), encoded by PPHA_RS05095. KEGG R00342.
- ATP + CoA + Citrate ⇌ ADP + Phosphate + Acetyl-CoA + Oxaloacetate in the cytosol. acetyl-CoA:oxaloacetate C-acetyltransferase [(pro-S)-carboxymethyl-forming, ADP-phosphorylating] (EC 2.3.3.8), encoded by PPHA_RS06915. KEGG R00352.
- H2O + Acetyl-CoA + Oxaloacetate → CoA + H+ + Citrate in the cytosol. acetyl-CoA:oxaloacetate C-acetyltransferase (thioester-hydrolysing) (EC 2.3.3.1, 2.3.3.16, 2.3.3.3), encoded by PPHA_RS11940. KEGG R00351.
- Citrate ⇌ H2O + cis-Aconitate in the cytosol. citrate hydro-lyase (cis-aconitate-forming) (EC 4.2.1.3, 4.2.1.4), encoded by PPHA_RS04195. KEGG R01325.
- Isocitrate ⇌ H2O + cis-Aconitate in the cytosol. isocitrate hydro-lyase (cis-aconitate-forming) (EC 4.2.1.3), encoded by PPHA_RS04195. KEGG R01900.
- ATP + CoA + Succinate ⇌ ADP + Phosphate + Succinyl-CoA in the cytosol. Succinate:CoA ligase (ADP-forming) (EC 6.2.1.5), encoded by PPHA_RS03825 and PPHA_RS02175. KEGG R00405.
- Succinyl-CoA + Dihydrolipoamide ⇌ CoA + S-Succinyldihydrolipoamide in the cytosol. succinyl-CoA:enzyme N6-(dihydrolipoyl)lysine S-succinyltransferase (EC 2.3.1.61), encoded by PPHA_RS09970. KEGG R02570.
- Lipoamide + 3-Carboxy-1-hydroxypropyl-ThPP ⇌ TPP + S-Succinyldihydrolipoamide in the cytosol. 3-Carboxy-1-hydroxypropyl-ThPP:lipoamde (EC 1.2.4.2), encoded by PPHA_RS09965. KEGG R03316.
- 2-Oxoglutarate + TPP + H+ → CO2 + 3-Carboxy-1-hydroxypropyl-ThPP in the cytosol. 2-Oxoglutarate:Thiamin diphosphate 2-oxidoreductase(decarboxylating (EC 1.2.4.2), encoded by PPHA_RS09965. KEGG R00621.
- L-Malate ⇌ H2O + Fumarate in the cytosol. (S)-malate hydro-lyase (fumarate-forming) (EC 4.2.1.2), encoded by PPHA_RS07770. KEGG R01082.
- NADP + Isocitrate ⇌ NADPH + H+ + Oxalosuccinate in the cytosol. Isocitrate:NADP+ oxidoreductase (decarboxylating) (EC 1.1.1.42), encoded by PPHA_RS10950. KEGG R01899.
- H+ + Oxalosuccinate → CO2 + 2-Oxoglutarate in the cytosol. oxalosuccinate carboxy-lyase (2-oxoglutarate-forming) (EC 1.1.1.42, 4.1.1.-), encoded by PPHA_RS10950. KEGG R00268.